A KEGG organism pathway
Organism: Pseudomonas syringae CC1557 (Prokaryotes > Bacteria > other Gammaproteobacteria > Pseudomonas)
Derived from the reference map by orthology, which does not show that the pathway is active here.

[Reaction sequence 1 (genes listed for only part of it)]
1. L-Tyrosine <=> 3-(4-Hydroxyphenyl)pyruvate. L-Tyrosine + 2-Oxoglutarate <=> 3-(4-Hydroxyphenyl)pyruvate + L-Glutamate (R00734, EC 2.6.1.57, 2.6.1.9). Catalysed by histidinol-phosphate aminotransferase: N018_04560; aromatic-amino-acid transaminase: N018_09185, N018_00980.
2. 3-(4-Hydroxyphenyl)pyruvate => Homogentisate. 3-(4-Hydroxyphenyl)pyruvate + Oxygen <=> Homogentisate + CO2 (R02521, EC 1.13.11.27). Catalysed by 4-hydroxyphenylpyruvate dioxygenase: N018_16705, N018_09980.
3. Homogentisate => 4-Maleylacetoacetate. Homogentisate + Oxygen <=> 4-Maleylacetoacetate (R02519, EC 1.13.11.5). Catalysed by homogentisate 1,2-dioxygenase: N018_16680.
4. 4-Maleylacetoacetate => 4-Fumarylacetoacetate. Reaction R03181. No gene is listed for this step.
5. 4-Fumarylacetoacetate => Acetoacetate + Fumarate. Acetoacetate + Fumarate <=> 4-Fumarylacetoacetate + H2O (R01364, EC 3.7.1.2). Catalysed by fumarylacetoacetase: N018_16675.

[Further reactions]
* 3,4-Dihydroxyphenylacetaldehyde => 3,4-Dihydroxyphenylacetate. 3,4-Dihydroxyphenylacetaldehyde + NAD+ + H2O <=> 3,4-Dihydroxyphenylacetate + NADH + H+ (R03300, EC 1.2.1.39). Catalysed by phenylacetaldehyde dehydrogenase: N018_13965.
* Tyramine => 4-Hydroxyphenylacetaldehyde. Tyramine + H2O + Oxygen <=> 4-Hydroxyphenylacetaldehyde + Ammonia + Hydrogen peroxide (R02382, EC 1.4.3.4, 1.4.3.-). Catalysed by monoamine oxidase: N018_02180; tyramine oxidase subunit A: N018_13830; tyramine oxidase subunit B: N018_13840.
* 4-Hydroxyphenylacetaldehyde <=> 4-Hydroxyphenylacetate. 4-Hydroxyphenylacetaldehyde + NAD+ + H2O <=> 4-Hydroxyphenylacetate + NADH + H+ (R02695, EC 1.2.1.39). Catalysed by phenylacetaldehyde dehydrogenase: N018_13965.
* Succinate semialdehyde => Succinate. Succinate semialdehyde + NAD+ + H2O <=> Succinate + NADH + H+ (R00713, EC 1.2.1.16). Catalysed by succinate-semialdehyde dehydrogenase / glutarate-semialdehyde dehydrogenase: N018_15240, gabD (N018_24540), N018_14265, gabD (N018_00925).
* Succinate semialdehyde => Succinate. Succinate semialdehyde + NADP+ + H2O <=> Succinate + NADPH + H+ (R00714, EC 1.2.1.16, 1.2.1.79). Catalysed by succinate-semialdehyde dehydrogenase / glutarate-semialdehyde dehydrogenase: N018_15240, gabD, N018_14265.
* Dopamine => 3,4-Dihydroxyphenylacetaldehyde. Dopamine + H2O + Oxygen <=> 3,4-Dihydroxyphenylacetaldehyde + Ammonia + Hydrogen peroxide (R04300, EC 1.4.3.4, 1.4.3.-). Catalysed by monoamine oxidase: N018_02180; tyramine oxidase subunit A: N018_13830; tyramine oxidase subunit B: N018_13840.
* 3-Methoxytyramine => 3-Methoxy-4-hydroxyphenylacetaldehyde. 3-Methoxytyramine + H2O + Oxygen <=> 3-Methoxy-4-hydroxyphenylacetaldehyde + Hydrogen peroxide + Ammonia (R04890, EC 1.4.3.4). Catalysed by monoamine oxidase: N018_02180.
* L-Noradrenaline => 3,4-Dihydroxymandelaldehyde. L-Noradrenaline + H2O + Oxygen <=> 3,4-Dihydroxymandelaldehyde + Ammonia + Hydrogen peroxide (R02532, EC 1.4.3.4). Catalysed by monoamine oxidase: N018_02180.
* L-Normetanephrine => 3-Methoxy-4-hydroxyphenylglycolaldehyde. L-Normetanephrine + H2O + Oxygen <=> 3-Methoxy-4-hydroxyphenylglycolaldehyde + Ammonia + Hydrogen peroxide (R04893, EC 1.4.3.4). Catalysed by monoamine oxidase: N018_02180.
* L-Adrenaline => 3,4-Dihydroxymandelaldehyde. L-Adrenaline + H2O + Oxygen <=> 3,4-Dihydroxymandelaldehyde + Methylamine + Hydrogen peroxide (R02919, EC 1.4.3.4). Catalysed by monoamine oxidase: N018_02180.
* L-Metanephrine => 3-Methoxy-4-hydroxyphenylglycolaldehyde. L-Metanephrine + H2O + Oxygen <=> 3-Methoxy-4-hydroxyphenylglycolaldehyde + Hydrogen peroxide + Methylamine (R04894, EC 1.4.3.4). Catalysed by monoamine oxidase: N018_02180.
* 3,4-Dihydroxyphenylethyleneglycol <=> 3,4-Dihydroxymandelaldehyde. 3,4-Dihydroxyphenylethyleneglycol + NAD+ <=> 3,4-Dihydroxymandelaldehyde + NADH + H+ (R04880, EC 1.1.1.1). Catalysed by S-(hydroxymethyl)glutathione dehydrogenase / alcohol dehydrogenase: N018_18870; alcohol dehydrogenase, propanol-preferring: N018_14285; alcohol dehydrogenase: N018_05215.

Name of this pathway: Tyrosine metabolism - Pseudomonas syringae CC1557
KEGG pathway psyr00350
Class: Metabolism > Amino acid metabolism
